One subsystem of AGORA2 Escherichia coli B185, a genome-scale metabolic model of Escherichia coli B185, version 2.01: 23 reactions and 42 genes.

reaction | equation | compartment | EC | gene rule | PMID
arabinose-5-phosphate isomerase | D-ribulose 5-phosphate(2-) ⇌ D-Arabinose 5-phosphate | cytosol | 5.3.1.13 | ECDG_RS07240 or ECDG_RS09830 | -
altronate hydrolase | D-Altronate → 2-Dehydro-3-deoxy-D-gluconate + H2O | cytosol | 4.2.1.7 | WP_001199364.1 or ECDG_RS07735 | -
2-dehydro-3-deoxygluconokinase | 2-Dehydro-3-deoxy-D-gluconate + ATP → 2-Dehydro-3-deoxy-D-gluconate 6-phosphate + ADP + H+ | cytosol | 2.7.1.178, 2.7.1.45 | ECDG_RS05585 | -
2-deoxy-D-gluconate 3-dehydrogenase | 2-Dehydro-3-deoxy-D-gluconate + NAD+ ⇌ 2,5-Diketo-3-deoxy-D-gluconate + H+ + NADH | cytosol | - | WP_000603518.1 or ECDG_RS09835 | -
L-arabinose isomerase | L-arabinose ⇌ L-Ribulose | cytosol | 5.3.1.4 | (WP_000151745.1 or ECDG_RS00845) or (WP_001170656.1 or ECDG_RS15585 or ECDG_RS13560) | -
2-deoxy-D-gluconate 3-dehydrogenase | 2-Deoxy-D-gluconate + NAD+ ⇌ 3-Dehydro-2-deoxy-D-gluconate + H+ + NADH | cytosol | - | ECDG_RS09835 or WP_000603518.1 | -
D ribose aldose ketose isomerase | D-ribose ⇌ D-ribulose | cytosol | - | ECDG_RS17135 | -
L-Galactono-1,4-lactone:oxygen 3-oxidoreductase | L-Galactono-1,4-lactone + O2 ⇌ L-ascorbate + Hydrogen peroxide + H+ | cytosol | - | WP_000853959.1 | -
ATP:D-galacturonate 1-phosphotransferase | ATP + D-Galacturonate ⇌ ADP + D-Galacturonate 1-phosphate | cytosol | - | WP_001295424.1 | -
glucuronate isomerase (D-glucuronate) | D-glucuronate ⇌ D-Fructuronate | cytosol | 5.3.1.12 | ECDG_RS07730 or WP_000187442.1 | -
Mannonate oxidoreductase | D-Mannonate + NAD+ ⇌ D-Fructuronate + H+ + NADH | cytosol | 1.1.1.57 | (ECDG_RS15755 or ECDG_RS01585 or WP_001091930.1 or WP_000527801.1) or WP_000208194.1 | -
glucuronate isomerase (D-galacturonate) | D-Galacturonate ⇌ D-Tagaturonate | cytosol | 5.3.1.12 | ECDG_RS07730 or WP_000187442.1 | -
tagaturonate reductase | D-Altronate + NAD+ ⇌ H+ + NADH + D-Tagaturonate | cytosol | 1.1.1.58 | ECDG_RS15850 or WP_000854633.1 | -
3-keto-L-gulonate 6-phosphate decarboxylase | 3-keto-L-gulonate-6-phosphate + H+ → CO2 + L-Xylulose 5-phosphate | cytosol | 4.1.1.85 | ECDG_RS02020 | -
L-ribulose-5-phosphate 3-epimerase | L-Ribulose 5-phosphate ⇌ L-Xylulose 5-phosphate | cytosol | 5.1.3.22, 5.-.-.- | 550676.3.3512_38.peg | -
lacaldehyde reductase (R-propane-1,2-diol forming) | H+ + (R)-lactaldehyde + NADH ⇌ (R)-propane-1,2-diol + NAD+ | cytosol | 1.1.1.77 | ECDG_RS10045 or WP_000013605.1 | -
D-mannonate hydrolyase | D-Mannonate → 2-Dehydro-3-deoxy-D-gluconate + H2O | cytosol | 4.2.1.8 | WP_000438582.1 or ECDG_RS01590 | -
ATP:D-ribulose-5-phosphate 1-phosphotransferase | ATP + D-ribulose 5-phosphate(2-) ⇌ ADP + H+ + D-Ribulose 1,5-bisphosphate | cytosol | 2.7.1.19 | WP_001274680.1 or ECDG_RS01215 | -
L-ribulose-phosphate 4-epimerase | L-Ribulose 5-phosphate ⇌ D-xylulose 5-phosphate(2-) | cytosol | 5.1.3.4 | WP_000888649.1 or ECDG_RS00850 | -
Rhamnulokinase | ATP + L-xylulose ⇌ ADP + H+ + L-Xylulose 1-phosphate | cytosol | 2.7.1.5 | WP_000144079.1 or ECDG_RS03645 | -
UDP-glucose 4,6-hydro-lyase (UDP-4-dehydro-6-deoxy-D-glucose-forming) | UDPglucose ⇌ H2O + UDP-4-dehydro-6-deoxy-D-glucose | cytosol | - | ECDG_RS01590 or WP_000438582.1 | -
UDPglucoseNAD+ oxidoreductase | H2O + 2 NAD+ + UDPglucose ⇌ 3 H+ + 2 NADH + UDP-D-glucuronate | cytosol | 1.1.1.22 | ECDG_RS13645 or WP_000704880.1 | -
xylose isomerase | aldehydo-D-xylose ⇌ D-xylulose | cytosol | 5.3.1.5 | (WP_001149592.1 or ECDG_RS05365) or (ECDG_RS02855 or WP_000789995.1) | -

Genes: ECDG_RS07240, ECDG_RS09830, WP_001199364.1, ECDG_RS07735, WP_000151745.1, ECDG_RS00845, WP_001170656.1, ECDG_RS15585, ECDG_RS13560, ECDG_RS05585, WP_000603518.1, ECDG_RS09835, ECDG_RS17135, WP_000853959.1, WP_001295424.1, ECDG_RS07730, WP_000187442.1, ECDG_RS02020, ECDG_RS10045, WP_000013605.1, ECDG_RS15755, ECDG_RS01585, WP_001091930.1, WP_000527801.1, WP_000208194.1, WP_000438582.1, ECDG_RS01590, WP_001274680.1, ECDG_RS01215, 550676.3.3512_38.peg, WP_000888649.1, ECDG_RS00850, WP_000144079.1, ECDG_RS03645, ECDG_RS15850, WP_000854633.1, ECDG_RS13645, WP_000704880.1, WP_001149592.1, ECDG_RS05365, ECDG_RS02855, WP_000789995.1

Subsystem: Pentose and glucuronate interconversions